Nucleotide salvage pathway in Cutibacterium acnes HL046PA1
Subsystem of AGORA2 Cutibacterium acnes HL046PA1, a genome-scale metabolic model of Cutibacterium acnes HL046PA1, version 2.01. It holds 4 reactions and 7 genes.

- Adenine + 5-Phospho-alpha-D-ribose 1-diphosphate => AMP + Diphosphate in the cytosol. Adenine Phosphoribosyltransferase (EC 2.4.2.7, 2.4.2.8), encoded by WP_002517735.1 or HMPREF9592_RS04920. Rhea 16612; KEGG R00190; MetaNetX MNXR95482.
- Guanine + 5-Phospho-alpha-D-ribose 1-diphosphate => GMP + Diphosphate in the cytosol. Guanine Phosphoribosyltransferase (EC 2.4.2.22, 2.4.2.7, 2.4.2.8), encoded by HMPREF9592_RS07435 or HMPREF9592_RS02385. Rhea 25427; KEGG R01229; MetaNetX MNXR100409.
- Hypoxanthine + 5-Phospho-alpha-D-ribose 1-diphosphate => IMP + Diphosphate in the cytosol. Hypoxanthine Phosphoribosyltransferase (Hypoxanthine) (EC 2.4.2.8), encoded by HMPREF9592_RS07435. Rhea 17976; KEGG R01132; MetaNetX MNXR100752.
- 5-Phospho-alpha-D-ribose 1-diphosphate + uracil => Diphosphate + UMP in the cytosol. uracil phosphoribosyltransferase (EC 2.4.2.9), encoded by (HMPREF9592_RS10620 or WP_002514629.1 or HMPREF9592_RS04080) and HMPREF9592_RS04080. KEGG R00966; MetaNetX MNXR105142.